One subsystem of Ralstonia solanacearum GMI1000 (ModelSEED/ProjectNotebooks), a genome-scale metabolic model of Ralstonia pseudosolanacearum GMI1000: 18 reactions and 28 genes.
The model file names no subsystems; reactions are grouped by the subsystem or pathway that their identifiers have in BiGG, VMH, KEGG or MetaCyc, so a group may be only a fragment of its pathway.

1. glycolaldehyde:NAD+ oxidoreductase, EC 1.2.1.21
   Glycolaldehyde + NAD + H2O <=> NADH + 2 H+ + Glycolate  (cytosol)
   Genes: GAP

2. (S)-2-Hydroxy-acid:oxygen 2-oxidoreductase, EC 1.1.3.15
   Glycolate + O2 => H2O2 + Glyoxalate  (cytosol)
   Genes: peg_2666

3. Isocitrate glyoxylate-lyase, EC 4.1.3.1
   Isocitrate <=> Succinate + Glyoxalate  (cytosol)
   Genes: peg_1358

4. Glycolate:NADP+ oxidoreductase, EC 1.1.1.26, 1.1.1.79
   Glycolate + NADP <=> H+ + NADPH + Glyoxalate  (cytosol)
   Genes: peg_4385 or peg_1034

5. 4-Hydroxy-2-oxoglutarate glyoxylate-lyase, EC 4.1.3.16, 4.1.3.42
   4-Hydroxy-2-oxoglutarate <=> Pyruvate + Glyoxalate  (cytosol)
   Genes: peg_4630

6. Glycolate:NAD+ oxidoreductase, EC 1.1.1.26, 1.1.1.29, 1.1.99.14
   NAD + Glycolate <=> NADH + H+ + Glyoxalate  (cytosol)
   Genes: peg_4385 or peg_1034

7. Glyoxylate carboxy-lyase (dimerizing), EC 4.1.1.47
   H+ + 2 Glyoxalate => Tartronate semialdehyde + CO2  (cytosol)
   Genes: peg_3279

8. Hydroxypyruvate ketol-isomerase, EC 5.3.1.22
   Hydroxypyruvate <=> Tartronate semialdehyde  (cytosol)
   Genes: peg_20 or peg_3280

9. (R)-Glycerate:NADP+ oxidoreductase, EC 1.1.1.60
   NADP + Glycerate <=> Tartronate semialdehyde + H+ + NADPH  (cytosol)
   Genes: peg_3281 or peg_2429

10. (R)-Glycerate:NAD+ oxidoreductase, EC 1.1.1.60
   NAD + Glycerate <=> Tartronate semialdehyde + NADH + H+  (cytosol)
   Genes: peg_3281 or peg_2429

11. meso-Tartaric acid:NAD+ oxidoreductase, EC 1.1.1.93
   meso-Tartrate + NAD <=> Oxaloglycolate + NADH + H+  (cytosol)
   Genes: peg_4436 or peg_5120 or peg_5050

12. tartrate dehydrogenase, EC 1.1.1.93
   NAD + Tartrate <=> Oxaloglycolate + NADH + H+  (cytosol)
   Genes: peg_4436 or peg_5120 or peg_5050

13. 2-Phosphoglycolate phosphohydrolase, EC 3.1.3.18
   H2O + 2-Phosphoglycolate => Phosphate + H+ + Glycolate  (cytosol)
   Genes: peg_2880 or peg_2141 or peg_581

14. (R)-3-Hydroxybutanoyl-CoA:NADP+ oxidoreductase, EC 1.1.1.36
   (R)-3-Hydroxybutanoyl-CoA + NADP <=> H+ + Acetoacetyl-CoA + NADPH  (cytosol)
   Genes: peg_1633

15. L-Glutamate:ferredoxin oxidoreductase (transaminating), EC 1.4.7.1
   2 L-Glutamate + 2 Oxidizedferredoxin <=> 2-Oxoglutarate + 2 Reducedferredoxin + 2 H+ + L-Glutamine  (cytosol)
   Genes: peg_2722

16. 10-Formyltetrahydrofolate amidohydrolase, EC 3.5.1.10
   10-Formyltetrahydrofolate + H2O => H+ + Formate + Tetrahydrofolate  (cytosol)
   Genes: peg_1873 or peg_1106 or peg_3505

17. Formate:NAD+ oxidoreductase, EC 1.17.1.9, 1.2.1.2
   NAD + Formate => NADH + CO2  (cytosol)
   Genes: peg_4488 or peg_3510 or peg_2367 or peg_2370 or peg_4490

18. hydrogen-peroxide:hydrogen-peroxide oxidoreductase, EC 1.11.1.21, 1.11.1.6
   2 H2O2 => O2 + 2 H2O  (cytosol)
   Genes: peg_5019

Subsystem: Glyoxylate and dicarboxylate metabolism